One subsystem of AGORA2 Bacillus cereus F65185, a genome-scale metabolic model of Bacillus cereus F65185, version 2.01: 21 reactions and 22 genes.

reaction | equation | compartment | EC | gene rule | PMID
Carbamoyl-Phosphate Synthase (Glutamine-Hydrolysing) | 2 ATP + L-glutamine + H2O + Bicarbonate -> 2 ADP + Carbamoyl phosphate + L-glutamate + 2 H+ + phosphate | cytosol | 6.3.5.5 | 526989.3.6205_4.peg or 526989.3.6206_1.peg | -
aspartate carbamoyltransferase | L-aspartate + Carbamoyl phosphate -> N-Carbamoyl-L-aspartate + H+ + phosphate | cytosol | 2.1.3.2 | 526989.3.6203_5.peg | -
Dihydroorotase | (S)-dihydroorotate + H2O <-> N-Carbamoyl-L-aspartate + H+ | cytosol | 3.5.2.3 | 526989.3.6204_6.peg | -
CTP Synthase (Glutamine) | ATP + L-glutamine + H2O + UTP -> ADP + CTP + L-glutamate + 2 H+ + phosphate | cytosol | 6.3.4.2 | 526989.3.1586_19.peg | -
Orotidine-5-phosphate pyrophosphate phosphoribosyltransferase | Orotate + 5-Phospho-alpha-D-ribose 1-diphosphate -> Orotidine 5-phosphate + Diphosphate | cytosol | 2.4.2.10 | 526989.3.6210_13.peg | -
Orotidine-5-Phosphate Decarboxylase | H+ + Orotidine 5-phosphate -> CO2 + UMP | cytosol | 4.1.1.23 | 526989.3.6209_14.peg | -
Uridine Kinase (ATP:Uridine) | ATP + Uridine -> ADP + H+ + UMP | cytosol | 2.7.1.213, 2.7.1.48 | BCERE0025_RS20965 or (WP_001080556.1 or WP_000106112.1 or BCERE0025_RS13985 or BCERE0025_RS26940 or WP_000537078.1 or BCERE0025_RS13550) | -
cytidine kinase (dCTP:Cytidine) | Cytidine + dCTP -> CMP + dCDP + H+ | cytosol | 2.7.1.48 | BCERE0025_RS20965 | -
cytidine kinase (dUTP:Cytidine) | Cytidine + dUTP -> CMP + dUDP + H+ | cytosol | 2.7.1.48 | BCERE0025_RS20965 | -
cytidine kinase (dATP:Cytidine) | Cytidine + dATP -> CMP + dADP + H+ | cytosol | 2.7.1.48 | BCERE0025_RS20965 | -
cytidine kinase (dGTP:Cytidine) | Cytidine + dGTP -> CMP + dGDP + H+ | cytosol | 2.7.1.48 | BCERE0025_RS20965 | -
cytidine kinase (dTTP:Cytidine) | Cytidine + dTTP -> CMP + dTDP + H+ | cytosol | 2.7.1.48 | BCERE0025_RS20965 | -
uridine kinase (GTP:Uridine) | GTP + Uridine -> GDP + H+ + UMP | cytosol | 2.7.1.48 | BCERE0025_RS20965 or (BCERE0025_RS13985 or WP_001080556.1 or WP_000106112.1 or BCERE0025_RS26940 or BCERE0025_RS13550 or WP_000537078.1) | -
uridine kinase (ITP:Uridine) | ITP(3-) + Uridine -> H+ + IDP(3-) + UMP | cytosol | 2.7.1.48 | BCERE0025_RS20965 or (BCERE0025_RS26940 or BCERE0025_RS13550 or WP_000537078.1 or WP_000106112.1 or WP_001080556.1 or BCERE0025_RS13985) | -
uridine kinase (UTP:Uridine) | Uridine + UTP -> H+ + UDP + UMP | cytosol | 2.7.1.48 | BCERE0025_RS20965 | -
uridine kinase (dCTP:Uridine) | dCTP + Uridine -> dCDP + H+ + UMP | cytosol | 2.7.1.48 | BCERE0025_RS20965 | -
uridine kinase (dUTP:Uridine) | dUTP + Uridine -> dUDP + H+ + UMP | cytosol | 2.7.1.48 | BCERE0025_RS20965 | -
uridine kinase (dATP:Uridine) | dATP + Uridine -> dADP + H+ + UMP | cytosol | 2.7.1.48 | BCERE0025_RS20965 | -
uridine kinase (dGTP:Uridine) | dGTP + Uridine -> dGDP + H+ + UMP | cytosol | 2.7.1.48 | BCERE0025_RS20965 | -
uridine kinase (dTTP:Uridine) | dTTP + Uridine -> dTDP + H+ + UMP | cytosol | 2.7.1.48 | BCERE0025_RS20965 | -
yUMP synthetase | alpha-D-Ribose 5-phosphate + uracil <-> H2O + Pseudouridine 5-phosphate | cytosol | 4.2.1.70 | ((BCERE0025_RS00400 or BCERE0025_RS21965 or BCERE0025_RS02170) and BCERE0025_RS18055) or ((WP_000440556.1 or BCERE0025_RS07050) and unknown gene and BCERE0025_RS22160 and unknown gene and BCERE0025_RS18455 and unknown gene) | -

Genes: 526989.3.6203_5.peg, 526989.3.6205_4.peg, 526989.3.6206_1.peg, 526989.3.1586_19.peg, 526989.3.6204_6.peg, 526989.3.6209_14.peg, 526989.3.6210_13.peg, BCERE0025_RS20965, WP_001080556.1, WP_000106112.1, BCERE0025_RS13985, BCERE0025_RS26940, WP_000537078.1, BCERE0025_RS13550, BCERE0025_RS00400, BCERE0025_RS21965, BCERE0025_RS02170, BCERE0025_RS18055, WP_000440556.1, BCERE0025_RS07050, BCERE0025_RS22160, BCERE0025_RS18455

Subsystem: Pyrimidine synthesis